Cardiolipin Biosynthesis CL(a-13:0/a-21:0/i-16:0/a-15:0) (SMP0044793, PW045697)

Organism: Homo sapiens
Category: Metabolite Pathway / Disease

Summary:
Cardiolipin (CL) is an important component of the inner mitochondrial membrane where it constitutes about 20% of the total lipid composition. It is essential for the optimal function of numerous enzymes that are involved in mitochondrial energy metabolism. (Wikipedia) Cardiolipin biosynthesis occurs mainly in the mitochondria, but there also exists an alternative synthesis route for CDP-diacylglycerol that takes place in the endoplasmic reticulum. This second route may supplement this pathway. All membrane-localized enzymes are coloured dark green in the image. First, dihydroxyacetone phosphate (or glycerone phosphate) from glycolysis is used by the cytosolic enzyme glycerol-3-phosphate dehydrogenase [NAD(+)] to synthesize sn-glycerol 3-phosphate. Second, the mitochondrial outer membrane enzyme glycerol-3-phosphate acyltransferase esterifies an acyl-group to the sn-1 position of sn-glycerol 3-phosphate to form 1-acyl-sn-glycerol 3-phosphate (lysophosphatidic acid or LPA). Third, the enzyme 1-acyl-sn-glycerol-3-phosphate acyltransferase converts LPA into phosphatidic acid (PA or 1,2-diacyl-sn-glycerol 3-phosphate) by esterifying an acyl-group to the sn-2 position of the glycerol backbone. PA is then transferred to the inner mitochondrial membrane to continue cardiolipin synthesis. Fourth, magnesium-dependent phosphatidate cytidylyltransferase catalyzes the conversion of PA into CDP-diacylglycerol. Fifth, CDP-diacylglycerol--glycerol-3-phosphate 3-phosphatidyltransferase synthesizes phosphatidylglycerophosphate (PGP). Sixth, phosphatidylglycerophosphatase and protein-tyrosine phosphatase dephosphorylates PGP to form phosphatidylglycerol (PG). Last, cardiolipin synthase catalyzes the synthesis of cardiolipin by transferring a phosphatidyl group from a second CDP-diacylglycerol to PG. It requires a divalent metal cation cofactor. Newly synthesized cardiolipins undergo remodeling, a process carried out by the enzyme tafazzin. A mutated tafazzin gene disrupts this post-synthetic remodeling and causes Barth syndrome (BTHS), an X-linked human disease (PMID: 16973164). BTHS patients seem to lack acyl specificity and consequently, many potential cardiolipin species can exist (PMID: 16226238).

Reactions and transport:
1. NADH + Dihydroxyacetone phosphate + Hydrogen Ion => NAD + Glycerol 3-phosphate; enzyme: Glycerol-3-phosphate dehydrogenase [NAD(+)], cytoplasmic (GPD1)
2. Anteisotridecanoyl-CoA + Glycerol 3-phosphate => Coenzyme A + LPA(a-13:0/0:0); enzyme: Glycerol-3-phosphate acyltransferase 1, mitochondrial (GPAM)
3. Anteisoheneicosanoyl-CoA + LPA(a-13:0/0:0) => Coenzyme A + PA(a-13:0/a-21:0); enzyme: 1-acyl-sn-glycerol-3-phosphate acyltransferase epsilon (AGPAT5)
4. Cytidine triphosphate + PA(a-13:0/a-21:0) => CDP-DG(a-13:0/a-21:0) + Pyrophosphate; enzyme: Phosphatidate cytidylyltransferase 2 (CDS2); EC 2.7.7.41
5. CDP-DG(a-13:0/a-21:0) + Glycerol 3-phosphate => Cytidine monophosphate + PGP(a-13:0/a-21:0); enzyme: CDP-diacylglycerol--glycerol-3-phosphate 3-phosphatidyltransferase, mitochondrial (PGS1); EC 2.7.8.5
6. PGP(a-13:0/a-21:0) + Water => PG(a-13:0/a-21:0) + Phosphate; enzyme: Phosphatidylglycerophosphatase and protein-tyrosine phosphatase 1 (PTPMT1)
7. PG(a-13:0/a-21:0) + CDP-DG(i-16:0/a-15:0) => Cytidine monophosphate + CL(a-13:0/a-21:0/i-16:0/a-15:0); enzyme: Cardiolipin synthase (CRLS1)

Linked pathways:
Glycolysis via Dihydroxyacetone phosphate

Proteins:
Phosphatidate cytidylyltransferase 2 (CDS2, O95674); Cardiolipin synthase (CRLS1, Q9UJA2); CDP-diacylglycerol--glycerol-3-phosphate 3-phosphatidyltransferase, mitochondrial (PGS1, Q32NB8); Glycerol-3-phosphate acyltransferase 1, mitochondrial (GPAM, Q9HCL2); Glycerol-3-phosphate dehydrogenase [NAD(+)], cytoplasmic (GPD1, P21695); Phosphatidylglycerophosphatase and protein-tyrosine phosphatase 1 (PTPMT1, Q8WUK0); 1-acyl-sn-glycerol-3-phosphate acyltransferase epsilon (AGPAT5, Q9NUQ2)

Metabolites:
Anteisoheneicosanoyl-CoA; Anteisotridecanoyl-CoA; CDP-DG(a-13:0/a-21:0); CDP-DG(i-16:0/a-15:0); CL(a-13:0/a-21:0/i-16:0/a-15:0); Coenzyme A; Cytidine monophosphate; Cytidine triphosphate; Dihydroxyacetone phosphate; Glycerol 3-phosphate; Hydrogen Ion; LPA(a-13:0/0:0); NAD; NADH; PA(a-13:0/a-21:0); PG(a-13:0/a-21:0); PGP(a-13:0/a-21:0); Phosphate; Pyrophosphate; Water

References:
PMID 16678169, PMID 21173190, PMID 22409430, PMID 18238778, PMID 16460752, PMID 24549054, PMID 7772607, PMID 14702039, PMID 17974005